One subsystem of AGORA2 Lactobacillus paracasei UW1, a genome-scale metabolic model of Lactobacillus paracasei UW1, version 2.01: 22 reactions and 35 genes.
Reactions are grouped by the subsystem they have in other AGORA2 strains.

1. Deoxyribokinase, EC 2.7.1.15
   ATP + 2-deoxy-D-ribose -> 2-deoxy-D-ribose 5-phosphate(2-) + ADP + H+  (cytoplasm)
   Genes: LCAUW1_RS11505 or WP_003597313.1

2. 2-Deoxy-D-ribose-5-phosphate acetaldehyde-lyase, EC 4.1.2.4
   2-deoxy-D-ribose 5-phosphate(2-) <-> Acetaldehyde + Glyceraldehyde 3-phosphate  (cytoplasm)
   Genes: LCAUW1_RS11720 or LCAUW1_RS00510

3. Transaldolase, EC 2.2.1.2
   Glyceraldehyde 3-phosphate + Sedoheptulose 7-phosphate <-> D-Erythrose 4-phosphate + D-Fructose 6-phosphate  (cytoplasm)
   Genes: 1051660.3.3007_41.peg

4. Sedoheptulose 1,7-bisphosphate D-glyceraldehyde-3-phosphate-lyase, EC 4.1.2.13
   Sedoheptulose 1,7-bisphosphate <-> Dihydroxyacetone phosphate + D-Erythrose 4-phosphate  (cytoplasm)
   Genes: LCAUW1_RS12040 or LCAUW1_RS11165

5. Transketolase, EC 2.2.1.1
   alpha-D-Ribose 5-phosphate + D-xylulose 5-phosphate(2-) <-> Glyceraldehyde 3-phosphate + Sedoheptulose 7-phosphate  (cytoplasm)

6. ATPSedoheptulose 7-phosphate 1-phosphotransferase, EC 2.7.1.11
   ATP + Sedoheptulose 7-phosphate -> ADP + H+ + Sedoheptulose 1,7-bisphosphate  (cytoplasm)
   Genes: LCAUW1_RS07120 or LCAUW1_RS07775

7. 2-Deoxy-D-Ribose 1-Phosphate 1, 5-Phosphomutase Ec:5.4.2.7
   2-Deoxy-D-ribose 1-phosphate <-> 2-deoxy-D-ribose 5-phosphate(2-)  (cytoplasm)
   Genes: WP_003597374.1

8. beta-D-Glucose-6-phosphateNADP+ 1-oxoreductase, EC 1.1.1.49
   beta-D-glucose 6-phosphate + NADP+ <-> 6-phospho-D-glucono-1,5-lactone + H+ + NADPH  (cytoplasm)
   Genes: 1051660.3.741_46.peg

9. 6-Phosphogluconolactonase, EC 3.1.1.31
   6-phospho-D-glucono-1,5-lactone + H2O -> 6-Phospho-D-gluconate + H+  (cytoplasm)
   Genes: 1051660.3.885_32.peg

10. Phosphogluconate Dehydrogenase, EC 1.1.1.351, 1.1.1.44
   6-Phospho-D-gluconate + NADP+ -> CO2 + NADPH + D-ribulose 5-phosphate(2-)  (cytoplasm)
   Genes: 1051660.3.1730_18.peg or 1051660.3.219_18.peg

11. Ribulose 5-Phosphate 3-Epimerase, EC 5.1.3.1
   D-ribulose 5-phosphate(2-) <-> D-xylulose 5-phosphate(2-)  (cytoplasm)
   Genes: WP_003564711.1 or LCAUW1_RS05875 or WP_003575756.1 or LCAUW1_RS03945

12. D-Xylulose 5-phosphate D-glyceraldehyde-3-phosphate-lyase, EC 4.1.2.22
   phosphate + D-xylulose 5-phosphate(2-) -> Acetyl phosphate + Glyceraldehyde 3-phosphate + H2O  (cytoplasm)
   Genes: WP_003597154.1 or LCAUW1_RS12300

13. Ribose-5-Phosphate Isomerase, EC 5.3.1.6
   alpha-D-Ribose 5-phosphate <-> D-ribulose 5-phosphate(2-)  (cytoplasm)
   Genes: 1051660.3.2376_39.peg or 1051660.3.2728_39.peg

14. glucose 6-phosphate dehydrogenase
   D-Glucose 6-phosphate + NADP+ -> 6-phospho-D-glucono-1,5-lactone + H+ + NADPH  (cytoplasm)
   Genes: 1051660.3.741_46.peg

15. gluconokinase, EC 2.7.1.12
   ATP + D-gluconate -> 6-Phospho-D-gluconate + ADP + H+  (cytoplasm)
   Genes: LCAUW1_RS12020 or LCAUW1_RS12020

16. beta-D-Glucose:NAD+ 1-oxoreductase, EC 1.1.1.47
   beta D-glucose + NAD+ <-> Gluconolactone + H+ + NADH  (cytoplasm)
   Genes: 1051660.3.2221_16.peg

17. beta-D-Glucose:NADP+ 1-oxoreductase, EC 1.1.1.47
   beta D-glucose + NADP+ <-> Gluconolactone + H+ + NADPH  (cytoplasm)
   Genes: 1051660.3.2221_16.peg

18. ATP:Sedoheptulose 1-Phosphotransferase, EC 2.7.1.3
   Sedoheptulose + ATP <-> Sedoheptulose 1-phosphate + ADP + H+  (cytoplasm)
   Genes: LCAUW1_RS04380

19. Phosphopentomutase, EC 5.4.2.-, 5.4.2.2, 5.4.2.7
   alpha-D-Ribose 1-phosphate <-> alpha-D-Ribose 5-phosphate  (cytoplasm)
   Genes: WP_003597374.1 or LCAUW1_RS08825 or LCAUW1_RS11410 or WP_003598169.1 or WP_003597363.1

20. Phosphoribosylpyrophosphate Synthetase, EC 2.7.6.1
   ATP + alpha-D-Ribose 5-phosphate <-> AMP + H+ + 5-Phospho-alpha-D-ribose 1-diphosphate  (cytoplasm)
   Genes: LCAUW1_RS01905 or WP_003568380.1 or WP_003567718.1 or LCAUW1_RS00650

21. Ribokinase, EC 2.7.1.15
   ATP + D-ribose -> ADP + H+ + alpha-D-Ribose 5-phosphate  (cytoplasm)
   Genes: WP_003597313.1 or LCAUW1_RS11505

22. D-Ribulokinase, EC 2.7.1.47
   ATP + D-ribulose -> ADP + H+ + D-ribulose 5-phosphate(2-)  (cytoplasm)
   Genes: WP_003597302.1 or LCAUW1_RS11560

Subsystem: Pentose phosphate pathway